Carbon fixation in photosynthetic organisms in Candidatus Gastranaerophilales bacterium HUM_20
Subsystem of 1916232.0 (lanl/friendlyNets), a genome-scale metabolic model of Candidatus Gastranaerophilales bacterium HUM_20. It holds 3 reactions and 6 genes.
The model file names no subsystems; reactions are grouped by the subsystem or pathway that their identifiers have in BiGG, VMH, KEGG or MetaCyc, so a group may be only a fragment of its pathway.

reaction | equation | compartment | EC | gene rule | PMID
rxn01334_c0: Sedoheptulose 1,7-bisphosphate D-glyceraldehyde-3-phosphate-lyase | Sedoheptulose 1,7-bisphosphate ⇌ D-Erythrose4-phosphate + Glycerone-phosphate | cytosol | 4.1.2.-, 4.1.2.13 | DAB18553.1 | -
rxn00785_c0: D-Fructose 6-phosphate:D-glyceraldehyde-3-phosphate glycolaldehyde transferase | D-fructose-6-phosphate + Glyceraldehyde3-phosphate ⇌ D-Xylulose5-phosphate + D-Erythrose4-phosphate | cytosol | 2.2.1.1 | DAB18631.1 or DAB20369.1 or DAB24686.1 or DAB18390.1 or DAB18632.1 | -
rxn01345_c0: Sedoheptulose 1,7-bisphosphate 1-phosphohydrolase | H2O + Sedoheptulose 1,7-bisphosphate → Phosphate + Sedoheptulose7-phosphate | cytosol | 3.1.3.11, 3.1.3.37 | - | -